# Cardiolipin Biosynthesis CL(15:0/a-17:0/i-19:0/22:0) (SMP0222770)

Organism: Homo sapiens
Category: Metabolic

## Reactions among these elements
1. Dihydroxyacetone phosphate + NADH => Glycerol 3-phosphate + NAD; catalyst: Glycerol-3-phosphate dehydrogenase [NAD(+)], cytoplasmic (GPD1)
2. CDP-DG(15:0/15:0) + Glycerol 3-phosphate => PGP(15:0/15:0) + Cytidine monophosphate; catalyst: CDP-diacylglycerol--glycerol-3-phosphate 3-phosphatidyltransferase, mitochondrial

## Proteins
Glycerol-3-phosphate dehydrogenase [NAD(+)], cytoplasmic (GPD1, P21695); 1-Acyl-sn-glycerol-3-phosphate acyltransferase epsilon (AGPAT5, Q9NUQ2); Phosphatidate cytidylyltransferase 2 (CDS2, O95674); CDP-diacylglycerol--glycerol-3-phosphate 3-phosphatidyltransferase, mitochondrial (PGS1, Q32NB8); Phosphatidylglycerophosphatase and protein-tyrosine phosphatase 1 (PTPMT1, Q8WUK0); Cardiolipin synthase (CRLS1, Q9UJA2); Glycerol-3-phosphate acyltransferase

## Genes in the diagram
GPAM

## Metabolites
CDP-DG(15:0/15:0); Coenzyme A; Cytidine monophosphate; Cytidine triphosphate; Dihydroxyacetone phosphate; Glycerol 3-phosphate; Hydrogen Ion; LysoPA(15:0/0:0); NAD; NADH; Oleoyl-CoA; PA(15:0/15:0); PG(16:0/16:0); PGP(15:0/15:0); Phosphate; Pyrophosphate; Tetradecanoyl-CoA ; Water

## Summary
Cardiolipin (CL) is an important component of the inner mitochondrial membrane where it constitutes about 20% of the total lipid composition. It is essential for the optimal function of numerous enzymes that are involved in mitochondrial energy metabolism (Wikipedia). Cardiolipin biosynthesis occurs mainly in the mitochondria, but there also exists an alternative synthesis route for CDP-diacylglycerol that takes place in the endoplasmic reticulum. This second route may supplement this pathway. All membrane-localized enzymes are coloured dark green in the image. First, dihydroxyacetone phosphate (or glycerone phosphate) from glycolysis is used by the cytosolic enzyme glycerol-3-phosphate dehydrogenase [NAD(+)] to synthesize sn-glycerol 3-phosphate. Second, the mitochondrial outer membrane enzyme glycerol-3-phosphate acyltransferase esterifies an acyl-group to the sn-1 position of sn-glycerol 3-phosphate to form 1-acyl-sn-glycerol 3-phosphate (lysophosphatidic acid or LPA). Third, the enzyme 1-acyl-sn-glycerol-3-phosphate acyltransferase converts LPA into phosphatidic acid (PA or 1,2-diacyl-sn-glycerol 3-phosphate) by esterifying an acyl-group to the sn-2 position of the glycerol backbone. PA is then transferred to the inner mitochondrial membrane to continue cardiolipin synthesis. Fourth, magnesium-dependent phosphatidate cytidylyltransferase catalyzes the conversion of PA into CDP-diacylglycerol. Fifth, CDP-diacylglycerol--glycerol-3-phosphate 3-phosphatidyltransferase synthesizes phosphatidylglycerophosphate (PGP). Sixth, phosphatidylglycerophosphatase and protein-tyrosine phosphatase dephosphorylates PGP to form phosphatidylglycerol (PG). Last, cardiolipin synthase catalyzes the synthesis of cardiolipin by transferring a phosphatidyl group from a second CDP-diacylglycerol to PG. It requires a divalent metal cation cofactor.

## References
PMID 16678169, PMID 21173190, PMID 22409430, PMID 16460752, PMID 24549054, PMID 7772607, PMID 14702039, PMID 17974005